Triacylglycerol Degradation TG(18:1(11Z)/20:0/18:3(9Z,12Z,15Z)) (SMP0012990, PW013853)

Organism: Arabidopsis thaliana
Category: Metabolite Pathway / Metabolic

Description:
In higher plants, the primary seed storage reserve is triacylglycerol rather than carbohydrates. Thus, triacylglycerol degradation is an important pathway from which plants obtain energy for growth. First, triacylglycerol lipase, an enzyme localized to the oil body (storage vacuole) membrane, catalyzes the conversion of a triglyceride into a 1,2-diglyceride. Second, the predicted enzyme diglyceride lipase (coloured orange in the image) is theorized to catalyze the conversion of a 1,2-diglyceride iinto a 2-acylglycerol. Third, a 2-acylglycerol is spontaneously converted into a 1-monoglyceride. Fourth, acylhydrolase catalyzes the conversion of a 1-monoglyceride into glycerol. Fifth, glycerol kinase catalyzes the conversion of glycerol into glycerol 3-phosphate. Sixth, glycerol-3-phosphate dehydrogenase (coloured dark green in the image), localized to the mitochondrial inner membrane, catalyzes the conversion of glycerol 3-phosphate into glycerone phosphate.

Reactions and transport:
1. TG(18:1(11Z)/20:0/18:3(9Z,12Z,15Z)) + Water => DG(18:1(11Z)/20:0/0:0) + Alpha-Linolenic acid + Hydrogen Ion; catalyst: triacylglycerol lipase (SDP1); EC 3.1.1.3
2. DG(18:1(11Z)/20:0/0:0) + Water => MG(0:0/20:0/0:0) + Hydrogen Ion + cis-Vaccenic acid; catalyst: diglyceride lipase (?); EC 3.1.1.34/3.1.1.79
3. MG(0:0/20:0/0:0) => MG(20:0/0:0/0:0); spontaneous
4. Water + MG(20:0/0:0/0:0) => Glycerol + Arachidic acid + Hydrogen Ion; catalyst: acylhydrolase (DSEL); EC 3.1.1.23
5. Glycerol + Adenosine triphosphate <=> Adenosine diphosphate + Hydrogen Ion + Glycerol 3-phosphate; catalyst: glycerol kinase (NHO1); EC 2.7.1.30
6. Transport: Glycerol 3-phosphate [Cytosol] => Glycerol 3-phosphate [Mitochondrial Inner Membrane]; transporter: glycerol 3-phosphate transporter (?)
7. Glycerol 3-phosphate + an electron-transfer quinone => Glycerone phosphate + electron-transfer quinol; catalyst: glycerol-3-phosphate dehydrogenase (SDP6); EC 1.1.5.3

Linked pathways:
diacylglycerol and triacylglycerol biosynthesis via TG(18:1(11Z)/20:0/18:3(9Z,12Z,15Z))

Proteins:
glycerol kinase (NHO1, Q9M8L4); acylhydrolase (DSEL, O49523); glycerol 3-phosphate transporter (?, Z0Z000); glycerol-3-phosphate dehydrogenase (SDP6, Q9SS48); diglyceride lipase (?, Z0Z000); triacylglycerol lipase (SDP1, Q9LZA6)

Metabolites:
Adenosine diphosphate; Adenosine triphosphate; Alpha-Linolenic acid; Arachidic acid; DG(18:1(11Z)/20:0/0:0); Glycerol; Glycerol 3-phosphate; Glycerone phosphate; Hydrogen Ion; MG(0:0/20:0/0:0); MG(20:0/0:0/0:0); TG(18:1(11Z)/20:0/18:3(9Z,12Z,15Z)); Water; an electron-transfer quinone; cis-Vaccenic acid; electron-transfer quinol

References:
PMID 22303259, PMID 21477884, PMID 14756771, PMID 12586344, PMID 11130712, PMID 27862469, PMID 11130713